V_parvula (behzadk/ParaGEM): Nucleotide Salvage Pathway
Organism: an organism or community that the file does not name
82 reactions and 38 genes.
The model file names no subsystems; reactions are grouped by the subsystem or pathway that their identifiers have in BiGG, VMH, KEGG or MetaCyc, so a group may be only a fragment of its pathway.

1. Adenylate kinase, EC 2.7.4.3
   AMP + ATP <-> 2 ADP  (cytosol)
   Genes: ACZ25149_1

2. Adentylate kinase (GTP), EC 2.7.4.4
   AMP + GTP <-> ADP + GDP  (cytosol)
   Genes: ACZ25149_1

3. ADPribose diphosphatase, EC 3.6.1.13
   ADPribose + H2O -> AMP + 2 H+ + Alpha-D-Ribose 5-phosphate  (cytosol)
   Genes: ACZ24453_1 or ACZ25232_1

4. Ap4A synthetase, EC 2.7.7
   2 ATP + H+ -> P1,P4-Bis(5'-adenosyl) tetraphosphate + Diphosphate  (cytosol)
   Genes: ACZ24193_1

5. Ap4A hydrolase, EC 3.6.1.41
   P1,P4-Bis(5'-adenosyl) tetraphosphate + H2O -> 2 ADP + 2 H+  (cytosol)

6. ATP amine hydrolysis (spontaneous), EC 3.5.4.18
   ATP + H+ + H2O -> ITP + Ammonium  (cytosol)
   Genes: none (spontaneous)

7. Adentylate kinase (ITP)
   AMP + ITP <-> ADP + IDP  (cytosol)
   Genes: ACZ25149_1

8. Nucleoside-triphosphatase (ITP), EC 3.6.1.5
   H2O + ITP -> H+ + IDP + Phosphate  (cytosol)
   Genes: ACZ24535_1

9. Nucleoside triphosphate pyrophosphorylase (itp), EC 3.6.1.8
   H2O + ITP -> H+ + IMP + Diphosphate  (cytosol)
   Genes: ACZ24120_1 or ACZ25038_1

10. Cytosine deaminase, EC 3.5.4.1
   Cytosine + H+ + H2O -> Ammonium + Uracil  (cytosol)
   Genes: ACZ24101_1

11. Deoxyuridine phosphorylase, EC 2.4.2.4
   Deoxyuridine + Phosphate <-> 2-Deoxy-D-ribose 1-phosphate + Uracil  (cytosol)
   Genes: ACZ24092_1

12. Purine-nucleoside phosphorylase (Deoxyadenosine), EC 2.4.2.1
   Deoxyadenosine + Phosphate <-> 2-Deoxy-D-ribose 1-phosphate + Adenine  (cytosol)

13. Purine-nucleoside phosphorylase (Deoxyguanosine), EC 2.4.2.4
   Deoxyguanosine + Phosphate <-> 2-Deoxy-D-ribose 1-phosphate + Guanine  (cytosol)

14. Purine-nucleoside phosphorylase (Deoxyinosine), EC 2.4.2.4
   Deoxyinosine + Phosphate <-> 2-Deoxy-D-ribose 1-phosphate + Hypoxanthine  (cytosol)

15. Thymidine phosphorylase, EC 2.4.2.4
   Phosphate + Thymidine <-> 2-Deoxy-D-ribose 1-phosphate + Thymine  (cytosol)
   Genes: ACZ24092_1

16. Hypoxanthine dehydrogenase, EC 1.17.1.4
   H2O + Hypoxanthine + NAD+ -> H+ + NADH + Xanthine  (cytosol)
   Genes: ACZ23969_1 or ACZ23974_1

17. Xanthine dehydrogenase, EC 1.17.1.4
   H2O + NAD+ + Xanthine -> H+ + NADH + Urate  (cytosol)
   Genes: ACZ23969_1 or ACZ23974_1

18. Xanthine phosphoribosyltransferase, EC 2.4.2.8
   5-Phospho-alpha-D-ribose 1-diphosphate + Xanthine -> Diphosphate + Xanthosine 5'-phosphate  (cytosol)
   Genes: ACZ24047_1

19. Hypoxanthine phosphoribosyltransferase (Hypoxanthine), EC 2.4.2.8
   Hypoxanthine + 5-Phospho-alpha-D-ribose 1-diphosphate -> IMP + Diphosphate  (cytosol)
   Genes: ACZ24186_1

20. Guanine deaminase, EC 3.5.4.3
   Guanine + H+ + H2O -> Ammonium + Xanthine  (cytosol)
   Genes: ACZ24195_1

21. Guanine phosphoribosyltransferase, EC 2.4.2.8
   Guanine + 5-Phospho-alpha-D-ribose 1-diphosphate -> GMP + Diphosphate  (cytosol)
   Genes: ACZ24186_1

22. Guanylate kinase (GMP:ATP), EC 2.7.4.8
   ATP + GMP <-> ADP + GDP  (cytosol)
   Genes: ACZ24522_1

23. 5'-nucleotidase (GMP), EC 3.1.3.5
   GMP + H2O -> Guanosine + Phosphate  (cytosol)
   Genes: ACZ24730_1

24. Purine-nucleoside phosphorylase (Guanosine), EC 2.4.2.15
   Guanosine + Phosphate <-> Guanine + Alpha-D-Ribose 1-phosphate  (cytosol)

25. Pyrimidine-nucleoside phosphorylase (uracil), EC 2.4.2.3
   Phosphate + Uridine <-> Alpha-D-Ribose 1-phosphate + Uracil  (cytosol)
   Genes: ACZ24092_1

26. Uracil phosphoribosyltransferase, EC 2.4.2.9
   5-Phospho-alpha-D-ribose 1-diphosphate + Uracil -> Diphosphate + UMP  (cytosol)
   Genes: ACZ24773_1 or ACZ24914_1

27. 5'-nucleotidase (UMP), EC 3.1.3.5
   H2O + UMP -> Phosphate + Uridine  (cytosol)
   Genes: ACZ24730_1

28. UMP kinase, EC 2.7.4.4
   ATP + UMP <-> ADP + UDP  (cytosol)
   Genes: ACZ24510_1 or ACZ24539_1

29. Adenine deaminase, EC 3.5.4.2
   Adenine + H+ + H2O -> Hypoxanthine + Ammonium  (cytosol)
   Genes: ACZ24456_1

30. Cytidylate kinase (CMP), EC 2.7.4.25
   ATP + CMP <-> ADP + CDP  (cytosol)
   Genes: ACZ24510_1

31. Nucleoside-diphosphate kinase (ATP:CDP), EC 2.7.4.6
   ATP + CDP <-> ADP + CTP  (cytosol)
   Genes: ACZ24583_1

32. Nucleoside-triphosphatase (CTP), EC 3.6.1.5
   CTP + H2O -> CDP + H+ + Phosphate  (cytosol)
   Genes: ACZ24535_1

33. Ribonucleoside-diphosphate reductase (CDP), EC 1.17.4.1
   CDP + Reduced thioredoxin -> DCDP + H2O + Oxidized thioredoxin  (cytosol)
   Genes: ACZ24802_1 or (ACZ25282_1 and ACZ25283_1)

34. Cytidylate kinase (dCMP), EC 2.7.4.25
   ATP + DCMP <-> ADP + DCDP  (cytosol)
   Genes: ACZ24510_1

35. Nucleoside-diphosphate kinase (ATP:dCDP), EC 2.7.4.6
   ATP + DCDP <-> ADP + DCTP  (cytosol)
   Genes: ACZ24583_1

36. Nucleoside triphosphate pyrophosphorylase (dctp), EC 3.6.1.65
   DCTP + H2O -> DCMP + H+ + Diphosphate  (cytosol)
   Genes: ACZ25038_1

37. 5'-nucleotidase (dCMP), EC 3.1.3.89
   DCMP + H2O -> Deoxycytidine + Phosphate  (cytosol)
   Genes: ACZ23966_1 or ACZ24730_1

38. Deoxycytidine deaminase, EC 3.5.4.5
   Deoxycytidine + H+ + H2O -> Deoxyuridine + Ammonium  (cytosol)
   Genes: ACZ24093_1

39. Nucleoside triphosphate pyrophosphorylase (ctp), EC 3.6.1.8
   CTP + H2O -> CMP + H+ + Diphosphate  (cytosol)
   Genes: ACZ25038_1

40. Ribonucleoside triphosphate reductase  CTP, EC 1.17.4.2
   CTP + Reduced thioredoxin -> DCTP + H2O + Oxidized thioredoxin  (cytosol)
   Genes: ACZ24369_1

41. Diguanylate cyclase
   2 GTP -> 2 Diphosphate + Cyclic diguanosine monophosphate  (cytosol)
   Genes: ACZ24082_1 or ACZ24447_1 or ACZ24792_1 or ACZ25382_1

42. GTP amine hydrolysis (spontaneous)
   GTP + H+ + H2O -> Ammonium + XTP  (cytosol)
   Genes: none (spontaneous)

43. Nucleoside triphosphate pyrophosphorylase (xtp), EC 3.6.1.66
   H2O + XTP -> H+ + Diphosphate + Xanthosine 5'-phosphate  (cytosol)
   Genes: ACZ24120_1

44. Linear diguanylate phosphodiesterase
   H2O + 5-Phosphoguanylyl(3->5)guanosine -> 2 GMP + H+  (cytosol)

45. Nucleoside-diphosphate kinase (ATP:GDP), EC 2.7.4.6
   ATP + GDP <-> ADP + GTP  (cytosol)
   Genes: ACZ24583_1

46. Nucleoside-diphosphate kinase (ATP:UDP), EC 2.7.4.6
   ATP + UDP <-> ADP + UTP  (cytosol)
   Genes: ACZ24583_1

47. Nucleoside triphosphate pyrophosphorylase (utp), EC 3.6.1.8
   H2O + UTP -> H+ + Diphosphate + UMP  (cytosol)
   Genes: ACZ25038_1

48. Ribonucleoside triphosphate reductase  UTP, EC 1.17.4.2
   Reduced thioredoxin + UTP -> DUTP + H2O + Oxidized thioredoxin  (cytosol)
   Genes: ACZ24369_1

49. DUTP diphosphatase, EC 3.6.1.23
   DUTP + H2O -> DUMP + H+ + Diphosphate  (cytosol)
   Genes: ACZ24451_1 or ACZ25038_1

50. 5'-nucleotidase (dUMP), EC 3.1.3.89
   DUMP + H2O -> Deoxyuridine + Phosphate  (cytosol)
   Genes: ACZ23966_1 or ACZ24730_1

51. Thymidylate synthase, EC 2.1.1.45
   DUMP + 5,10-Methylenetetrahydrofolate -> 7,8-Dihydrofolate + DTMP  (cytosol)
   Genes: ACZ25063_1

52. DTMP kinase, EC 2.7.4.9
   ATP + DTMP <-> ADP + DTDP  (cytosol)
   Genes: ACZ24294_1

53. Nucleoside-diphosphate kinase (ATP:dTDP), EC 2.7.4.6
   ATP + DTDP <-> ADP + DTTP  (cytosol)
   Genes: ACZ24583_1

54. Nucleoside triphosphate pyrophosphorylase (dttp), EC 3.6.1.19
   DTTP + H2O -> DTMP + H+ + Diphosphate  (cytosol)
   Genes: ACZ25038_1

55. 5'-nucleotidase (dTMP), EC 3.1.3.89
   DTMP + H2O -> Phosphate + Thymidine  (cytosol)
   Genes: ACZ23966_1 or ACZ24730_1

56. Uridylate kinase (dUMP), EC 2.7.4.9
   ATP + DUMP <-> ADP + DUDP  (cytosol)
   Genes: ACZ24510_1 or ACZ24539_1

57. Nucleoside-diphosphate kinase (ATP:dUDP), EC 2.7.4.6
   ATP + DUDP <-> ADP + DUTP  (cytosol)
   Genes: ACZ24583_1

58. Nicotinate-nucleotide adenylyltransferase, EC 2.7.7.18
   ATP + H+ + Nicotinate D-ribonucleotide <-> Deamino-NAD+ + Diphosphate  (cytosol)
   Genes: ACZ24496_1

59. 5'-nucleotidase (CMP), EC 3.1.3.91
   CMP + H2O -> Cytidine + Phosphate  (cytosol)
   Genes: ACZ24730_1

60. Cytidine deaminase, EC 3.5.4.5
   Cytidine + H+ + H2O -> Ammonium + Uridine  (cytosol)
   Genes: ACZ24093_1

61. 5'-nucleotidase (AMP), EC 3.1.3.5
   AMP + H2O -> Adenosine + Phosphate  (cytosol)
   Genes: ACZ24730_1

62. Adenosine kinase, EC 2.7.1.74
   Adenosine + ATP -> ADP + AMP + H+  (cytosol)
   Genes: ACZ25149_1

63. Nucleoside-triphosphatase (GTP), EC 3.6.5.6
   GTP + H2O -> GDP + H+ + Phosphate  (cytosol)
   Genes: ACZ24535_1

64. Nucleoside triphosphate pyrophosphorylase (gtp), EC 3.6.1.8
   GTP + H2O -> GMP + H+ + Diphosphate  (cytosol)
   Genes: ACZ25038_1

65. Nucleoside triphosphate pyrophosphorylase (atp), EC 3.6.1.8
   ATP + H2O -> AMP + H+ + Diphosphate  (cytosol)
   Genes: ACZ25038_1

66. Ribonucleoside-diphosphate reductase (ADP), EC 1.17.4.1
   ADP + Reduced thioredoxin -> DADP + H2O + Oxidized thioredoxin  (cytosol)
   Genes: ACZ24802_1 or (ACZ25282_1 and ACZ25283_1)

67. Deoxyadenylate kinase, EC 2.7.4.3
   ATP + DAMP <-> ADP + DADP  (cytosol)
   Genes: ACZ25149_1 or ACZ25197_1

68. Nucleoside-diphosphate kinase (ATP:dADP), EC 2.7.4.6
   ATP + DADP <-> ADP + DATP  (cytosol)
   Genes: ACZ24583_1

69. DATP amine hydrolysis (spontaneous)
   DATP + H+ + H2O -> DITP + Ammonium  (cytosol)
   Genes: none (spontaneous)

70. Nucleoside triphosphate pyrophosphorylase (ditp), EC 3.6.1.66
   DITP + H2O -> DIMP + H+ + Diphosphate  (cytosol)
   Genes: ACZ24120_1 or ACZ25038_1

71. 5'-nucleotidase (dIMP)
   DIMP + H2O -> Deoxyinosine + Phosphate  (cytosol)
   Genes: ACZ23966_1

72. Nucleoside triphosphate pyrophosphorylase (datp), EC 3.6.1.19
   DATP + H2O -> DAMP + H+ + Diphosphate  (cytosol)
   Genes: ACZ25038_1

73. 5'-nucleotidase (dAMP), EC 3.1.3.89
   DAMP + H2O -> Deoxyadenosine + Phosphate  (cytosol)
   Genes: ACZ23966_1 or ACZ24730_1

74. Ribonucleoside-diphosphate reductase (GDP), EC 1.17.4.1
   GDP + Reduced thioredoxin -> DGDP + H2O + Oxidized thioredoxin  (cytosol)
   Genes: ACZ24802_1 or (ACZ25282_1 and ACZ25283_1)

75. Deoxyguanylate kinase (dGMP:ATP), EC 2.7.4.8
   ATP + DGMP <-> ADP + DGDP  (cytosol)
   Genes: ACZ24522_1

76. Nucleoside-diphosphate kinase (ATP:dGDP), EC 2.7.4.6
   ATP + DGDP <-> ADP + DGTP  (cytosol)
   Genes: ACZ24583_1

77. Nucleoside triphosphate pyrophosphorylase (dgtp), EC 3.6.1.19
   DGTP + H2O -> DGMP + H+ + Diphosphate  (cytosol)
   Genes: ACZ25038_1

78. 5'-nucleotidase (dGMP), EC 3.1.3.89
   DGMP + H2O -> Deoxyguanosine + Phosphate  (cytosol)
   Genes: ACZ23966_1 or ACZ24730_1

79. Nucleoside triphosphate tripolyhydrolase, EC 3.1.5.1
   DGTP + H2O -> Deoxyguanosine + Inorganic triphosphate  (cytosol)
   Genes: ACZ24739_1

80. Ribonucleoside-diphosphate reductase (UDP), EC 1.17.4.1
   Reduced thioredoxin + UDP -> DUDP + H2O + Oxidized thioredoxin  (cytosol)
   Genes: ACZ24802_1 or (ACZ25282_1 and ACZ25283_1)

81. Ribonucleoside triphosphate reductase  ATP, EC 1.17.4.2
   ATP + Reduced thioredoxin -> DATP + H2O + Oxidized thioredoxin  (cytosol)
   Genes: ACZ24369_1

82. Ribonucleoside triphosphate reductase  GTP, EC 1.17.4.2
   GTP + Reduced thioredoxin -> DGTP + H2O + Oxidized thioredoxin  (cytosol)
   Genes: ACZ24369_1